Path2Models BMID000000140518: Ether lipid metabolism
Organism: Escherichia coli O8 (strain IAI1)
4 reactions and 1 gene.
The model assigns no subsystems; reactions are grouped by the KEGG pathway of their KEGG reaction, so a group may be only a fragment of its pathway. Arrows are two-way because the pipeline did not curate directions.

- 1-alkyl-sn-glycero-3-phosphocholine + fatty acid anion ⇌ 2-acyl-1-alkyl-sn-glycero-3-phosphocholine + H2O in the intracellular. Plasmanylcholine 2-acylhydrolase (EC 3.1.1.4), encoded by ECIAI1_4014.
- 1-alkyl-sn-glycero-3-phosphocholine + acyl-CoA ⇌ CoA + 2-acyl-1-alkyl-sn-glycero-3-phosphocholine in the intracellular. Acyl-CoA:1-alkyl-sn-glycero-3-phosphocholine O-acyltransferase (EC 2.3.1.23, 2.3.1.63), encoded by ECIAI1_4014.
- 1-(alk-1-enyl)-sn-glycero-3-phosphoethanolamine + fatty acid anion ⇌ 1-(alk-1-enyl)-2-acyl-sn-glycero-3-phosphoethanolamine + H2O in the intracellular. Plasmenylethanolamine 2-acylhydrolase (EC 3.1.1.4), encoded by ECIAI1_4014.
- CoA + 1-(alk-1-enyl)-2-acyl-sn-glycero-3-phosphoethanolamine ⇌ acyl-CoA + 1-(alk-1-enyl)-sn-glycero-3-phosphoethanolamine in the intracellular. Acyl-CoA:1-alkenylglycerophosphoethanolamine O-acyltransferase (EC 2.3.1.121), encoded by ECIAI1_4014.